One subsystem of Generated from BioCyc Pathway/Genome Database (SystemsBioinformatics/pub-data), a genome-scale metabolic model of an organism or community that the file does not name: 3 reactions and 2 genes.

1. Xanthosine 5'-phosphate phosphohydrolase, EC 3.1.3.5
   XMP + H2O -> xanthosine + phosphate  (CCO-CYTOSOL)
   Genes: (BP0294) or (BP1719)
   Note: BIOCYC: XMPXAN-RXN

2. Xanthosine:orthophosphate ribosyltransferase, EC 2.4.2.1
   xanthosine + phosphate -> alpha-D-ribose-1-phosphate + xanthine  (CCO-CYTOSOL)
   Note: BIOCYC: XANTHOSINEPHOSPHORY-RXN

3. xanthine:NAD+ oxidoreductase, EC 1.17.1.4
   xanthine + NAD+ + H2O -> urate + NADH + H+  (CCO-CYTOSOL)
   Note: BIOCYC: RXN0-901

Genes: BP0294, BP1719

Subsystem: inosine 5'-phosphate degradation